A KEGG organism pathway
Organism: Porphyromonas gingivalis ATCC 33277 (Prokaryotes > Bacteria > Bacteroidota > Porphyromonas)
Genes are placed on KEGG's reference pathway by orthology. The organism may not use every step.

## Reaction sequence 1
(1) Cob(II)yrinate a,c diamide => Adenosyl cobyrinate a,c diamide. 2 ATP + 2 Cob(II)yrinate a,c diamide + [Reduced NADPH---hemoprotein reductase] <=> 2 Triphosphate + 2 Adenosyl cobyrinate a,c diamide + [Oxidized NADPH---hemoprotein reductase] (R12184, EC 2.5.1.17). Catalysed by cob(I)alamin adenosyltransferase: PGN_1221, PGN_1261.
(2) Adenosyl cobyrinate a,c diamide => Adenosyl cobyrinate hexaamide. Adenosyl cobyrinate a,c diamide + 4 L-Glutamine + 4 ATP + 4 H2O <=> Adenosyl cobyrinate hexaamide + 4 L-Glutamate + 4 Orthophosphate + 4 ADP (R05225, EC 6.3.5.10). Catalysed by adenosylcobyric acid synthase: PGN_1260.
(3) Adenosyl cobyrinate hexaamide => Adenosyl cobinamide. ATP + Adenosyl cobyrinate hexaamide + (R)-1-Aminopropan-2-ol <=> ADP + Orthophosphate + Adenosyl cobinamide (R07302, EC 6.3.1.10). Catalysed by adenosylcobinamide-phosphate synthase: PGN_1258.
(4) Adenosyl cobinamide => Adenosyl cobinamide phosphate. Adenosyl cobinamide + ATP <=> Adenosyl cobinamide phosphate + ADP (R05221, EC 2.7.1.156). Catalysed by adenosylcobinamide kinase / adenosylcobinamide-phosphate guanylyltransferase: PGN_0735. Alternatively: Adenosyl cobinamide + GTP <=> Adenosyl cobinamide phosphate + GDP (R06558, EC 2.7.1.156). Catalysed by adenosylcobinamide kinase / adenosylcobinamide-phosphate guanylyltransferase: PGN_0735.
- Alternative to steps 3-4: Adenosyl cobyrinate hexaamide => Adenosyl cobinamide phosphate. Adenosyl cobyrinate hexaamide + D-1-Aminopropan-2-ol O-phosphate + ATP <=> Adenosyl cobinamide phosphate + ADP + Orthophosphate (R06529, EC 6.3.1.10). Catalysed by adenosylcobinamide-phosphate synthase: PGN_1258.
(5) Adenosyl cobinamide phosphate => Adenosine-GDP-cobinamide. Adenosyl cobinamide phosphate + GTP <=> Adenosine-GDP-cobinamide + Diphosphate (R05222, EC 2.7.7.62). Catalysed by adenosylcobinamide kinase / adenosylcobinamide-phosphate guanylyltransferase: PGN_0735.
(6) New starting compound: Dimethylbenzimidazole => N1-(5-Phospho-alpha-D-ribosyl)-5,6-dimethylbenzimidazole. Nicotinate D-ribonucleotide + Dimethylbenzimidazole <=> Nicotinate + N1-(5-Phospho-alpha-D-ribosyl)-5,6-dimethylbenzimidazole + H+ (R04148, EC 2.4.2.21). Catalysed by nicotinate-nucleotide--dimethylbenzimidazole phosphoribosyltransferase: PGN_0736.
(7) N1-(5-Phospho-alpha-D-ribosyl)-5,6-dimethylbenzimidazole => alpha-Ribazole. N1-(5-Phospho-alpha-D-ribosyl)-5,6-dimethylbenzimidazole + H2O <=> alpha-Ribazole + Orthophosphate (R04594, EC 3.1.3.73). Catalysed by alpha-ribazole phosphatase: PGN_0738, PGN_1973.
(8) Adenosine-GDP-cobinamide + alpha-Ribazole => Cobamide coenzyme. Cobamide coenzyme + GMP <=> Adenosine-GDP-cobinamide + alpha-Ribazole (R05223, EC 2.7.8.26). Catalysed by adenosylcobinamide-GDP ribazoletransferase: PGN_0737.

## Further reactions
- Sirohydrochlorin => Cobalt-sirohydrochlorin. Sirohydrochlorin + Cobalt ion <=> Cobalt-sirohydrochlorin + 2 H+ (R05807, EC 4.99.1.3). Catalysed by sirohydrochlorin cobaltochelatase: PGN_0705.
- Cobalt-sirohydrochlorin => Cobalt-factor III. Cobalt-sirohydrochlorin + S-Adenosyl-L-methionine <=> Cobalt-factor III + S-Adenosyl-L-homocysteine (R05808, EC 2.1.1.151). Catalysed by precorrin-2/cobalt-factor-2 C20-methyltransferase: PGN_1490.
- Cobalt-precorrin 5B => Cobalt-precorrin 6. Cobalt-precorrin 5B + S-Adenosyl-L-methionine <=> Cobalt-precorrin 6 + S-Adenosyl-L-homocysteine (R07773, EC 2.1.1.195). Catalysed by cobalt-precorrin-5B (C1)-methyltransferase: PGN_0315.
- Cobalt-dihydro-precorrin 6 => Cobalt-precorrin 7. Cobalt-dihydro-precorrin 6 + S-Adenosyl-L-methionine <=> Cobalt-precorrin 7 + S-Adenosyl-L-homocysteine + CO2 (R07774, EC 2.1.1.196). Catalysed by precorrin-6B C5,15-methyltransferase / cobalt-precorrin-6B C5,C15-methyltransferase: PGN_0317.
- Cobalt-precorrin 7 => Cobalt-precorrin 8. Cobalt-precorrin 7 + S-Adenosyl-L-methionine <=> Cobalt-precorrin 8 + S-Adenosyl-L-homocysteine (R07775, EC 2.1.1.289). Catalysed by precorrin-6B C5,15-methyltransferase / cobalt-precorrin-6B C5,C15-methyltransferase: PGN_0317.
- Cobyrinate => Cob(II)yrinate a,c diamide. Cobyrinate + 2 L-Glutamine + 2 ATP + 2 H2O <=> Cob(II)yrinate a,c diamide + 2 L-Glutamate + 2 ADP + 2 Orthophosphate (R05815, EC 6.3.5.11). Catalysed by cobyrinic acid a,c-diamide synthase: PGN_1262.
- Precorrin 2 => Precorrin 3A. S-Adenosyl-L-methionine + Precorrin 2 <=> S-Adenosyl-L-homocysteine + Precorrin 3A + H+ (R03948, EC 2.1.1.130). Catalysed by precorrin-2/cobalt-factor-2 C20-methyltransferase: PGN_1490.
- Precorrin 6Y => Precorrin 8X. 2 S-Adenosyl-L-methionine + Precorrin 6Y <=> 2 S-Adenosyl-L-homocysteine + Precorrin 8X + CO2 (R05149, EC 2.1.1.132). Catalysed by precorrin-6B C5,15-methyltransferase / cobalt-precorrin-6B C5,C15-methyltransferase: PGN_0317.
- Hydrogenobyrinate => Hydrogenobyrinate a,c diamide. Hydrogenobyrinate + 2 L-Glutamine + 2 ATP + 2 H2O <=> Hydrogenobyrinate a,c diamide + 2 Orthophosphate + 2 L-Glutamate + 2 ADP (R05224, EC 6.3.5.9). Catalysed by cobyrinic acid a,c-diamide synthase: PGN_1262.
- Hydrogenobyrinate a,c diamide => Cob(II)yrinate a,c diamide. Hydrogenobyrinate a,c diamide + Cobalt ion + ATP + H2O <=> Cob(II)yrinate a,c diamide + Orthophosphate + ADP + H+ (R05227, EC 6.6.1.2). Catalysed by cobaltochelatase CobN: PGN_0556.
- L-Glutamate => L-Glutamyl-tRNA(Glu). tRNA(Glu) + L-Glutamate + ATP <=> L-Glutamyl-tRNA(Glu) + Diphosphate + AMP (R05578, EC 6.1.1.17, 6.1.1.24). Catalysed by glutamyl-tRNA synthetase: PGN_0543.
- Hydroxymethylbilane => Uroporphyrinogen III. Hydroxymethylbilane <=> Uroporphyrinogen III + H2O (R03165, EC 4.2.1.75). Catalysed by uroporphyrinogen-III synthase: PGN_0310.
- Protoporphyrinogen IX => Protoporphyrin. Protoporphyrinogen IX + 3 Oxygen <=> Protoporphyrin + 3 Hydrogen peroxide (R03222, EC 1.3.3.4). Catalysed by protoporphyrinogen/coproporphyrinogen III oxidase: PGN_0204.
- Protoporphyrin => Heme. Protoporphyrin + Fe2+ <=> Heme + 2 H+ (R00310, EC 4.98.1.1). Catalysed by protoporphyrin/coproporphyrin ferrochelatase: PGN_0240.
- Coproporphyrinogen III => Coproporphyrin III. Coproporphyrinogen III + 3 Oxygen <=> Coproporphyrin III + 3 Hydrogen peroxide (R04178, EC 1.3.3.15). Catalysed by protoporphyrinogen/coproporphyrinogen III oxidase: PGN_0204.
- Coproporphyrin III => Fe-coproporphyrin III. Fe-coproporphyrin III + 2 H+ <=> Coproporphyrin III + Fe2+ (R11329, EC 4.99.1.9). Catalysed by protoporphyrin/coproporphyrin ferrochelatase: PGN_0240.
- Cob(I)yrinate a,c diamide => Adenosyl cobyrinate a,c diamide. Cob(I)yrinate a,c diamide + ATP <=> Adenosyl cobyrinate a,c diamide + Triphosphate (R05220, EC 2.5.1.17). Catalysed by cob(I)alamin adenosyltransferase: PGN_1221, PGN_1261.
- Cob(I)alamin => Cobamide coenzyme. ATP + Cob(I)alamin <=> Triphosphate + Cobamide coenzyme (R01492, EC 2.5.1.17). Catalysed by cob(I)alamin adenosyltransferase: PGN_1221, PGN_1261.
- L-Threonine O-3-phosphate => D-1-Aminopropan-2-ol O-phosphate. L-Threonine O-3-phosphate <=> D-1-Aminopropan-2-ol O-phosphate + CO2 (R06530, EC 4.1.1.81). Catalysed by threonine-phosphate decarboxylase: PGN_0010, PGN_1259.
- Cobinamide => Adenosyl cobinamide. ATP + Cobinamide <=> Triphosphate + Adenosyl cobinamide (R07268, EC 2.5.1.17). Catalysed by cob(I)alamin adenosyltransferase: PGN_1221, PGN_1261.

This pathway is Porphyrin metabolism - Porphyromonas gingivalis ATCC 33277.
KEGG pathway pgn00860
Class: Metabolism > Metabolism of cofactors and vitamins

## Modules complete in this genome
- Cobalamin biosynthesis, cobyrinate a,c-diamide => cobalamin (M00122)
